Path2Models BMID000000140269: Novobiocin biosynthesis
Organism: Pongo abelii
1 reaction and 5 genes.
The model assigns no subsystems; reactions are grouped by the KEGG pathway of their KEGG reaction, so a group may be only a fragment of its pathway. Arrows are two-way because the pipeline did not curate directions.

1. L-tyrosine:2-oxoglutarate aminotransferase (MNXR32524_i), EC 2.6.1.1, 2.6.1.5, 2.6.1.57, 2.6.1.9
   2-oxoglutarate + L-tyrosine zwitterion <=> 3-(4-hydroxyphenyl)pyruvate + L-glutamate  (intracellular)
   Genes: TAT or GOT2 or GOT1 or IL4I1 or LOC100451284
   KEGG R00734